One subsystem of Path2Models BMID000000142558, a genome-scale metabolic model of Bacillus amyloliquefaciens IT-45: 3 reactions and 3 genes.
The model assigns no subsystems; reactions are grouped by the KEGG pathway of their KEGG reaction, so a group may be only a fragment of its pathway. Arrows are two-way because the pipeline did not curate directions.

1. Glutathione: 15-HPETE oxidoreductase, EC 1.11.1.9
   15(S)-HPETE(1-) + 2 glutathione <-> glutathione disulfide(2-) + H2O + 15(S)-HETE(1-)  (intracellular)
   Genes: KSO_009415
   KEGG R07035

2. Glutathione: 5-HPETE oxidoreductase, EC 1.11.1.9
   2 glutathione + 5(S)-HPTE <-> glutathione disulfide(2-) + H2O + 5-hydroxy-6E,8Z,11Z,14Z-icosatetraenoate  (intracellular)
   Genes: KSO_009415
   KEGG R07034

3. (5-Glutamyl)-peptide:amino-acid 5-glutamyltransferase, EC 2.3.2.2
   H(+) + an L-amino acid + leukotriene C4 <-> 5-L-glutamyl amino acid + leukotriene D4  (intracellular)
   Genes: KSO_002435 or KSO_010095
   KEGG R03867

Subsystem: Arachidonic acid metabolism